Fatty Acid Metabolism in an organism or community that the file does not name
Subsystem of E3M17 (sirno/niche_expansion_data), a genome-scale metabolic model of an organism or community that the file does not name. It holds 16 reactions and 3 genes.
The model file names no subsystems; reactions are grouped by the subsystem or pathway that their identifiers have in BiGG, VMH, KEGG or MetaCyc, so a group may be only a fragment of its pathway.

- Acyl carrier protein + Phenol palmitic coenzyme A ⇌ CoA + Phenol palmitic acid ACP in the cytosol. PHDCATA, no gene assigned.
- H2O + Phosphatidyl 1D myo inositol → 1,2-Diacyl-sn-glycerol (dihexadecanoyl, n-C16:0) + H+ + 1D-myo-Inositol 1-phosphate in the cytosol. PLCD, no gene assigned.
- H2O + Phosphatidylethanolamine (dihexadecanoyl, n-C16:0) → 2-Acyl-sn-glycero-3-phosphoethanolamine (n-C16:0) + H+ + Hexadecanoate (n-C16:0) in the cytosol. PLIPA1E160 (EC 3.1.1.32), no gene assigned.
- ATP + 8 CoA + 7 FAD + 7 H2O + Hexadecanoate (n-C16:0) + 7 NAD+ → 8 Acetyl-CoA + AMP + 7 FADH2 + 7 H+ + 7 NADH + Diphosphate in the cytosol. Fatty acid oxidation (n-C16:0), encoded by SEED_fig_6666666_289144_peg_1349 and SEED_fig_6666666_289144_peg_3816.
- Acetyl-CoA + 8 H+ + 3 Malonyl-CoA + 6 NADPH → 3 CO2 + 4 CoA + 2 H2O + 6 NADP+ + Octanoate (n-C8:0) in the cytosol. Fatty acid synthase  n C80   lumped reaction (EC 2.3.1.85), encoded by SEED_fig_6666666_289144_peg_2857.
- 3 H+ + Malonyl-CoA + 2 NADPH + Octanoate (n-C8:0) → CO2 + CoA + Decanoate (n-C10:0) + H2O + 2 NADP+ in the cytosol. Fatty acid synthase  n C100 (EC 2.3.1.85), encoded by SEED_fig_6666666_289144_peg_2857.
- Decanoate (n-C10:0) + 3 H+ + Malonyl-CoA + 2 NADPH → CO2 + CoA + Dodecanoate (n-C12:0) + H2O + 2 NADP+ in the cytosol. Fatty acid synthase  n C120 (EC 2.3.1.85), encoded by SEED_fig_6666666_289144_peg_2857.
- Dodecanoate (n-C12:0) + 3 H+ + Malonyl-CoA + 2 NADPH → CO2 + CoA + H2O + 2 NADP+ + Tetradecanoate (n-C14:0) in the cytosol. Fatty acid synthase  n C140 (EC 2.3.1.85), encoded by SEED_fig_6666666_289144_peg_2857.
- ATP + 7 CoA + 6 FAD + 6 H2O + 6 NAD+ + Tetradecanoate (n-C14:0) → 7 Acetyl-CoA + AMP + 6 FADH2 + 6 H+ + 6 NADH + Diphosphate in the cytosol. Fatty acid oxidation (tetradecanoate), encoded by SEED_fig_6666666_289144_peg_1349 and SEED_fig_6666666_289144_peg_3816.
- 3 H+ + Malonyl-CoA + 2 NADPH + Tetradecanoate (n-C14:0) → CO2 + CoA + H2O + Hexadecanoate (n-C16:0) + 2 NADP+ in the cytosol. Fatty acid synthase  n C160 (EC 2.3.1.85), encoded by SEED_fig_6666666_289144_peg_2857.
- 3 H+ + Hexadecanoate (n-C16:0) + Malonyl-CoA + 2 NADPH → CO2 + CoA + H2O + 2 NADP+ + Octadecanoate (n-C18:0) in the cytosol. Fatty acid synthase  n C180 (EC 2.3.1.85), encoded by SEED_fig_6666666_289144_peg_2857.
- ATP + 9 CoA + 8 FAD + 8 H2O + 8 NAD+ + Octadecanoate (n-C18:0) → 9 Acetyl-CoA + AMP + 8 FADH2 + 8 H+ + 8 NADH + Diphosphate in the cytosol. Fatty acid oxidation (octadecanoate), encoded by SEED_fig_6666666_289144_peg_1349 and SEED_fig_6666666_289144_peg_3816.
- 3 H+ + Malonyl-CoA + 2 NADPH + Octadecanoate (n-C18:0) → CO2 + CoA + H2O + 2 NADP+ + Arachidic acid in the cytosol. FAS200, encoded by SEED_fig_6666666_289144_peg_2857.
- 4 H+ + Hexadecanoate (n-C16:0) + Malonyl-CoA + 3 NADPH + O2 → CO2 + CoA + 3 H2O + 3 NADP+ + Octadecenoate (n-C18:1) in the cytosol. Fatty acid synthase  n C181, encoded by SEED_fig_6666666_289144_peg_2857.
- 4 H+ + Malonyl-CoA + 3 NADPH + O2 + Tetradecanoate (n-C14:0) → CO2 + CoA + 3 H2O + Hexadecenoate (n-C16:1) + 3 NADP+ in the cytosol. Fatty acid synthase  n C161, encoded by SEED_fig_6666666_289144_peg_2857.
- H2O + Phosphatidylethanolamine (dioctadecanoyl, n-C18:0) → 2-Acyl-sn-glycero-3-phosphoethanolamine (n-C18:0) + H+ + Octadecanoate (n-C18:0) in the cytosol. PLIPA1E180 (EC 3.1.1.32), no gene assigned.